One subsystem of 1261060.4 (emmamglass/Gardnerella_Pangenome), a genome-scale metabolic model of Gardnerella vaginalis JCP7672: 11 reactions and 6 genes.
The model file names no subsystems; reactions are grouped by the subsystem or pathway that their identifiers have in BiGG, VMH, KEGG or MetaCyc, so a group may be only a fragment of its pathway.
The model names genes by KEGG entries, such as tmc:LMI_0676. These are probably homologs, not this organism's own genes.

- Base Q + 2 NADP <-> 7-Cyano-7-deazaguanine + 2 NADPH + 3 H+ in the cytosol. 7-Aminomethyl-7-Carbaguanine:Nadp+ Oxidoreductase (EC 1.7.1.13), encoded by tmc:LMI_0676.
- H2O + GTP -> Formamidopyrimidine nucleoside triphosphate + H+ in the cytosol. Gtp 8,9-Hydrolase (EC 3.5.4.16), encoded by ful:C4N20_06915.
- H2O + Formamidopyrimidine nucleoside triphosphate <-> 2,5-Diaminopyrimidine nucleoside triphosphate + Formate + H+ in the cytosol. Formamidopyrimidine Nucleoside Triphosphate Amidohydrolase (EC 3.5.4.16), encoded by ful:C4N20_06915.
- 2,5-Diaminopyrimidine nucleoside triphosphate <-> 2,5-Diamino-6-(5'-triphosphoryl-3',4'-trihydroxy-2'-oxopentyl)- amino-4-oxopyrimidine in the cytosol. 2,5-Diaminopyrimidine Nucleoside Triphosphate Mutase (EC 3.5.4.16), encoded by ful:C4N20_06915.
- 2,5-Diamino-6-(5'-triphosphoryl-3',4'-trihydroxy-2'-oxopentyl)- amino-4-oxopyrimidine -> 7,8-Dihydroneopterin 3'-triphosphate + H2O in the cytosol. 2-Amino-4-Hydroxy-6-(Erythro-1,2,3-Trihydroxypropyl) Dihydropteridine Triphosphate Hydrolase (EC 3.5.4.16), encoded by ful:C4N20_06915.
- L-Glutamine + Chorismate <-> ADC + L-Glutamate in the cytosol. Aminodeoxychorismate Synthase (EC 2.6.1.85), encoded by hco:LOKO_02855 or rha:RHA1_ro06665.
- ATP + L-Glutamate + Tetrahydrofolate <-> THF-L-glutamate + ADP + Phosphate + H+ in the cytosol. Folylpolyglutamate synthase (EC 6.3.2.17), encoded by gvg:HMPREF0421_21186.
- ATP + L-Glutamate <-> ADP + Phosphate + THF-L-glutamate in the cytosol. Tetrahydrofolyl-[Glu](n):L-glutamate gamma-ligase (ADP-forming) (EC 6.3.2.17), encoded by gvg:HMPREF0421_21186.
- Dihydropteroate + ATP + L-Glutamate -> ADP + Phosphate + H+ + Dihydrofolate in the cytosol. 7,8-dihydrofolate synthetase (EC 6.3.2.12, 6.3.2.17), encoded by gvg:HMPREF0421_21186.
- Dihydroneopterin <-> Glycolaldehyde + 6-hydroxymethyl dihydropterin in the cytosol. Dihydroneopterin Aldolase (EC 4.1.2.25), encoded by gvg:HMPREF0421_20443.
- 6-hydroxymethyl dihydropterin + ATP <-> 2-Amino-4-hydroxy-6-hydroxymethyl-7-8-dihydropteridinediphosphate + AMP + 2 H+ in the cytosol. 2-amino-4-hydroxy-6-hydroxymethyldihydropteridine diphosphokinase (EC 2.7.6.3), encoded by gvg:HMPREF0421_20443.

Genes: tmc:LMI_0676, ful:C4N20_06915, hco:LOKO_02855, rha:RHA1_ro06665, gvg:HMPREF0421_21186, gvg:HMPREF0421_20443

Subsystem: Folate biosynthesis